AGORA2 Selenomonas noxia ATCC 43541: Vitamin B12 metabolism
Organism: Selenomonas noxia ATCC 43541
26 reactions and 14 genes.

reaction | equation | compartment | EC | gene rule | PMID
Cobinamide adenyltransferase | ATP + Cobinamide + proton <=> Adenosyl cobinamide + triphosphate(5-) | cytosol | 2.5.1.17 | cobO [HMPREF7545_RS03250] or HMPREF7545_RS03215 | -
adenosylcobinamide amidohydrolase | adenosyl-cobyric acid + 1-Aminopropan-2-ol <=> Adenosyl cobinamide + Water | cytosol | 3.5.1.90 | HMPREF7545_RS09125 | -
Adenosyl cobinamide kinase | Adenosyl cobinamide + ATP => Adenosyl cobinamide phosphate + ADP + proton | cytosol | 2.7.1.156 | cobU [HMPREF7545_RS03710] | -
Adenosyl cobinamide phosphate guanyltransferase | Adenosyl cobinamide phosphate + GTP + proton => Adenosine-GDP-cobinamide + Diphosphate | cytosol | 2.7.1.156 | cobU [HMPREF7545_RS03710] | -
Adenosylcobalamin 5-phosphate synthase | Adenosine-GDP-cobinamide + N1-(alpha-D-ribosyl)-5,6-dimethylbenzimidazole => Adenosylcobalamin + GMP + proton | cytosol | 3.1.3.73 | cobS [HMPREF7545_RS03695] | -
Adenosyl cobinamide kinase (GTP) | Adenosyl cobinamide + GTP => Adenosyl cobinamide phosphate + GDP + proton | cytosol | 2.7.1.156 | cobU [HMPREF7545_RS03710] | -
precorrin-6Y C5,15-methyltransferase (decarboxylating) | 2 S-Adenosyl-L-methionine + cobalt-dihydro-precorrin 6 => 2 S-Adenosyl-L-homocysteine + Carbon dioxide + cobalt-precorrin 8 + proton | cytosol | 2.1.1.132 | cbiT [HMPREF7545_RS03745] | -
S adenosyl L methionine precorrin 1 C methyltransferase | S-Adenosyl-L-methionine + Precorrin 1 <=> S-Adenosyl-L-homocysteine + dihydrosirohydrochlorin | cytosol | - | cobA [HMPREF7545_RS02935] | -
S adenosyl L methionine uroporphyrinogen III C methyltransferase | S-Adenosyl-L-methionine + Uroporphyrinogen III <=> S-Adenosyl-L-homocysteine + proton + Precorrin 1 | cytosol | - | cobA [HMPREF7545_RS02935] | -
precorrin-2 C20-methyltransferase | S-Adenosyl-L-methionine + dihydrosirohydrochlorin => S-Adenosyl-L-homocysteine + proton + Precorrin 3 A | cytosol | 2.1.1.130 | cobI [HMPREF7545_RS06680] | -
precorrin-8X methylmutase | cobalt-precorrin 8 <=> Cobyrinate | cytosol | 5.4.1.2 | HMPREF7545_RS03720 | -
Oxygen Independent coproporphyrinogen-III oxidase | 2 S-Adenosyl-L-methionine + Coproporphyrinogen III => 2 Carbon dioxide + 2 5-Deoxyadenosine + 2 L-methionine + Protoporphyrinogen IX | cytosol | 1.3.99.22 | - | -
cob(I)yrinic acid a,c-diamide adenosyltransferase | ATP + Cob(I)yrinate a,c diamide + proton => Adenosyl cobyrinate diamide + triphosphate(5-) | cytosol | 2.5.1.17 | HMPREF7545_RS03215 or cobO [HMPREF7545_RS03250] | -
adenosylcobyric acid synthase (glutamine-hydrolysing) | Adenosyl cobyrinate diamide + 4 ATP + 4 L-glutamine + 4 Water => adenosyl-cobyric acid + 4 ADP + 4 L-glutamate + 4 proton + 4 hydrogenphosphate | cytosol | 6.3.5.10 | HMPREF7545_RS03705 | -
adenosylcobinamide-phosphate synthase | adenosyl-cobyric acid + 1-Aminopropan-2-ol + ATP => Adenosyl cobinamide + ADP + proton + hydrogenphosphate | cytosol | 6.3.1.10 | cbiB [HMPREF7545_RS03700] | -
adenosylcobinamide-phosphate synthase | adenosyl-cobyric acid + D-1-Aminopropan-2-ol O-phosphate + ATP => Adenosyl cobinamide phosphate + ADP + proton + hydrogenphosphate | cytosol | 6.3.1.10 | cbiB [HMPREF7545_RS03700] | -
precorrin-3B C17-methyltransferase | S-Adenosyl-L-methionine + Precorrin 3B => S-Adenosyl-L-homocysteine + 3 proton + Precorrin 4 | cytosol | 2.1.1.131 | cobJ [HMPREF7545_RS03730] | -
precorrin-4 C11-methyltransferase | S-Adenosyl-L-methionine + Precorrin 4 => S-Adenosyl-L-homocysteine + proton + Precorrin 5 | cytosol | 2.1.1.133 | cobM [HMPREF7545_RS03740] | -
precorrin-6Y C5,15-methyltransferase (decarboxylating) | 2 S-Adenosyl-L-methionine + Precorrin 6B => 2 S-Adenosyl-L-homocysteine + Carbon dioxide + 2 proton + Precorrin 8 | cytosol | 2.1.1.132 | cbiT [HMPREF7545_RS03745] | -
precorrin-8X methylmutase | proton + Precorrin 8 => Hydrogenobyrinate | cytosol | 5.4.1.2 | HMPREF7545_RS03720 | -
alpha-ribazole 5-phosphate phosphatase | N1-(5-Phospho-alpha-D-ribosyl)-5,6-dimethylbenzimidazole + Water => hydrogenphosphate + N1-(alpha-D-ribosyl)-5,6-dimethylbenzimidazole | cytosol | 3.1.3.- | - | -
sirohydrochlorin cobaltochelatase, irreversible | Co2+ + sirohydrochlorin => cobalt-precorrin 2 + proton | cytosol | 4.99.1.3 | HMPREF7545_RS04050 | -
precorrin-2 C20-methyltransferase | S-Adenosyl-L-methionine + cobalt-precorrin 2 => S-Adenosyl-L-homocysteine + cobalt-precorrin 3 + proton | cytosol | 2.1.1.130 | cobI [HMPREF7545_RS06680] | -
precorrin-3B C17-methyltransferase | S-Adenosyl-L-methionine + cobalt-precorrin 3 => S-Adenosyl-L-homocysteine + cobalt-precorrin 4 | cytosol | 2.1.1.131 | cobJ [HMPREF7545_RS03730] | -
precorrin-4 C11-methyltransferase | S-Adenosyl-L-methionine + cobalt-precorrin 4 => S-Adenosyl-L-homocysteine + cobalt-precorrin 5 + proton | cytosol | 2.1.1.133 | cobM [HMPREF7545_RS03740] | -
sirohydrochlorin ferrochelatase | Fe2+ + sirohydrochlorin => 3 proton + Siroheme | cytosol | 2.1.1.107, 1.3.1.76, 4.99.1.4 | HMPREF7545_RS04050 | -